Biosynthesis of siderophore group nonribosomal peptides in Geitlerinema sp. PCC 7407
Subsystem of Path2Models BMID000000142112, a genome-scale metabolic model of Geitlerinema sp. PCC 7407. It holds 1 reaction and 1 gene.
The model assigns no subsystems; reactions are grouped by the KEGG pathway of their KEGG reaction, so a group may be only a fragment of its pathway. Arrows are two-way because the pipeline did not curate directions.

1. chorismate hydroxymutase (MNXR3070_i), EC 5.4.4.2, 5.4.99.6
   chorismate(2-) ⇌ isochorismate(2-)  (intracellular)
   Genes: GEI7407_0556